A KEGG organism pathway
Organism: Amycolatopsis mediterranei S699 (Prokaryotes > Bacteria > Actinomycetota > Amycolatopsis)
Projected from a reference pathway through KEGG orthologs, so not all of it need apply to this organism.

Reaction sequence 1:
1) ADP => dADP. dADP + Thioredoxin disulfide + H2O <=> Thioredoxin + ADP (R02017, EC 1.17.4.1). Catalysed by ribonucleoside-diphosphate reductase alpha chain: RAM_12180, RAM_14635; ribonucleoside-diphosphate reductase beta chain: RAM_14630, RAM_43595.
2) dADP <=> dATP. ATP + dADP <=> ADP + dATP (R01137, EC 2.7.4.6). Catalysed by nucleoside-diphosphate kinase: RAM_34440.
3) New starting compound: GDP => dGDP. dGDP + Thioredoxin disulfide + H2O <=> GDP + Thioredoxin (R02019, EC 1.17.4.1). Catalysed by ribonucleoside-diphosphate reductase alpha chain: RAM_12180, RAM_14635; ribonucleoside-diphosphate reductase beta chain: RAM_14630, RAM_43595.
4) dGDP <=> dGTP. ATP + dGDP <=> ADP + dGTP (R01857, EC 2.7.4.6). Catalysed by nucleoside-diphosphate kinase: RAM_34440.
5) New starting compound: CDP => dCDP. dCDP + Thioredoxin disulfide + H2O <=> Thioredoxin + CDP (R02024, EC 1.17.4.1). Catalysed by ribonucleoside-diphosphate reductase alpha chain: RAM_12180, RAM_14635; ribonucleoside-diphosphate reductase beta chain: RAM_14630, RAM_43595.
6) dCDP <=> dCTP. ATP + dCDP <=> ADP + dCTP (R02326, EC 2.7.4.6). Catalysed by nucleoside-diphosphate kinase: RAM_34440.
7) New starting compound: UDP <=> dUDP. dUDP + Thioredoxin disulfide + H2O <=> Thioredoxin + UDP (R02018, EC 1.17.4.1). Catalysed by ribonucleoside-diphosphate reductase alpha chain: RAM_12180, RAM_14635; ribonucleoside-diphosphate reductase beta chain: RAM_14630, RAM_43595.
8) dUDP <=> dUTP. ATP + dUDP <=> ADP + dUTP (R02331, EC 2.7.4.6). Catalysed by nucleoside-diphosphate kinase: RAM_34440.

Reaction sequence 2:
1) UDP <=> dUDP. Reaction R02018 (RAM_12180, RAM_14635, RAM_14630, RAM_43595), as in step 7 of reaction sequence 1.
2) dUDP <=> dUTP. Reaction R02331 (RAM_34440), as in step 8 of reaction sequence 1.
3) dUTP => dUMP. dUTP + H2O <=> dUMP + Diphosphate (R02100, EC 3.6.1.23). Catalysed by dUTP diphosphatase: RAM_13245.
4) dUMP => dTMP. dUMP + 5,10-Methylenetetrahydrofolate <=> Dihydrofolate + dTMP (R02101, EC 2.1.1.45). Catalysed by thymidylate synthase: RAM_20930. Alternatively: 5,10-Methylenetetrahydrofolate + dUMP + NADPH + H+ <=> Tetrahydrofolate + dTMP + NADP+ (R06613, EC 2.1.1.148). Catalysed by thymidylate synthase (FAD): thyX (RAM_32335).
5) dTMP => dTDP. ATP + dTMP <=> ADP + dTDP (R02094, EC 2.7.4.9). Catalysed by dTMP kinase: RAM_41100, RAM_45095.
6) dTDP <=> dTTP. ATP + dTDP <=> ADP + dTTP (R02093, EC 2.7.4.6). Catalysed by nucleoside-diphosphate kinase: RAM_34440.

Reaction sequence 3:
1) IMP => Xanthosine 5'-phosphate. IMP + NAD+ + H2O <=> Xanthosine 5'-phosphate + NADH + H+ (R01130, EC 1.1.1.205). Catalysed by IMP dehydrogenase: RAM_03940, RAM_03950.
2) Xanthosine 5'-phosphate => GMP. ATP + Xanthosine 5'-phosphate + Ammonia <=> AMP + Diphosphate + GMP (R01230, EC 6.3.5.2). Catalysed by GMP synthase (glutamine-hydrolysing): guaA (RAM_03995). Alternatively: ATP + Xanthosine 5'-phosphate + L-Glutamine + H2O <=> AMP + Diphosphate + GMP + L-Glutamate (R01231, EC 6.3.5.2). Catalysed by GMP synthase (glutamine-hydrolysing): guaA.
3) GMP <=> GDP. ATP + GMP <=> ADP + GDP (R00332, EC 2.7.4.8). Catalysed by guanylate kinase: RAM_14005.
4) GDP <=> GTP. ATP + GDP <=> ADP + GTP (R00330, EC 2.7.4.6). Catalysed by nucleoside-diphosphate kinase: RAM_34440.

Reaction sequence 4:
1) UMP <=> UDP. ATP + UMP <=> ADP + UDP (R00158, EC 2.7.4.22). Catalysed by uridylate kinase: RAM_10020.
2) UDP <=> UTP. ATP + UDP <=> ADP + UTP (R00156, EC 2.7.4.6). Catalysed by nucleoside-diphosphate kinase: RAM_34440.
3) UTP => CTP. ATP + UTP + Ammonia <=> ADP + Orthophosphate + CTP (R00571, EC 6.3.4.2). Catalysed by CTP synthase: pyrG (RAM_30840). Alternatively: ATP + UTP + L-Glutamine + H2O <=> ADP + Orthophosphate + CTP + L-Glutamate (R00573, EC 6.3.4.2). Catalysed by CTP synthase: pyrG.
4) CTP <=> CDP. ATP + CDP <=> ADP + CTP (R00570, EC 2.7.4.6). Catalysed by nucleoside-diphosphate kinase: RAM_34440.

Reaction sequence 5 (genes listed for only part of it):
1) AMP => IMP. Reaction R00181. No gene is listed for this step.
2) IMP => Inosine. IMP + H2O <=> Inosine + Orthophosphate (R01126, EC 3.1.3.5). Catalysed by 5'-nucleotidase: RAM_47130; 5'-nucleotidase: RAM_43675; 5'/3'-nucleotidase: surE (RAM_17530), RAM_40170.
3) From the substrate of step 1: AMP => Adenosine. AMP + H2O <=> Adenosine + Orthophosphate (R00183, EC 3.1.3.5). Catalysed by 5'-nucleotidase: RAM_47130; 5'-nucleotidase: RAM_43675; 5'/3'-nucleotidase: surE, RAM_40170.
4) Adenosine => Inosine. Adenosine + H2O <=> Inosine + Ammonia (R01560, EC 3.5.4.4). Catalysed by adenosine deaminase: RAM_04400, RAM_15265, RAM_23775; purine-nucleoside/S-methyl-5'-thioadenosine phosphorylase / adenosine deaminase: RAM_15030.
5) Inosine <=> Hypoxanthine. Inosine + Orthophosphate <=> Hypoxanthine + alpha-D-Ribose 1-phosphate (R01863, EC 2.4.2.1). Catalysed by purine-nucleoside phosphorylase: RAM_04630; purine-nucleoside/S-methyl-5'-thioadenosine phosphorylase / adenosine deaminase: RAM_15030.
6) Hypoxanthine => Xanthine. Hypoxanthine + NAD+ + H2O <=> Xanthine + NADH + H+ (R01768, EC 1.17.1.4). Catalysed by xanthine dehydrogenase YagR molybdenum-binding subunit: RAM_15460, RAM_18520, RAM_18935; xanthine dehydrogenase YagS FAD-binding subunit: RAM_15465, RAM_18525, RAM_18945, RAM_29435; xanthine dehydrogenase YagT iron-sulfur-binding subunit: RAM_18530, RAM_18950, RAM_29440.
7) Xanthine => Urate. Xanthine + NAD+ + H2O <=> Urate + NADH + H+ (R02103, EC 1.17.1.4). Catalysed by xanthine dehydrogenase YagR molybdenum-binding subunit: RAM_15460, RAM_18520, RAM_18935; xanthine dehydrogenase YagS FAD-binding subunit: RAM_15465, RAM_18525, RAM_18945, RAM_29435; xanthine dehydrogenase YagT iron-sulfur-binding subunit: RAM_18530, RAM_18950, RAM_29440.

Reaction sequence 6:
1) IMP => N6-(1,2-Dicarboxyethyl)-AMP. GTP + IMP + L-Aspartate <=> GDP + Orthophosphate + N6-(1,2-Dicarboxyethyl)-AMP (R01135, EC 6.3.4.4). Catalysed by adenylosuccinate synthase: RAM_46660.
2) N6-(1,2-Dicarboxyethyl)-AMP => AMP. N6-(1,2-Dicarboxyethyl)-AMP <=> Fumarate + AMP (R01083, EC 4.3.2.2). Catalysed by adenylosuccinate lyase: RAM_46505.
3) AMP <=> ADP. ATP + AMP <=> 2 ADP (R00127, EC 2.7.4.3). Catalysed by adenylate kinase: RAM_03575.
4) ADP <=> ATP. ATP + NDP <=> ADP + Nucleoside triphosphate (R00331, EC 2.7.4.6). Catalysed by nucleoside-diphosphate kinase: RAM_34440.

Reaction sequence 7:
1) GMP => Guanosine. GMP + H2O <=> Guanosine + Orthophosphate (R01227, EC 3.1.3.5). Catalysed by 5'-nucleotidase: RAM_47130; 5'-nucleotidase: RAM_43675; 5'/3'-nucleotidase: surE, RAM_40170.
2) Guanosine <=> Guanine. Guanosine + Orthophosphate <=> Guanine + alpha-D-Ribose 1-phosphate (R02147, EC 2.4.2.1). Catalysed by purine-nucleoside phosphorylase: RAM_04630; purine-nucleoside/S-methyl-5'-thioadenosine phosphorylase / adenosine deaminase: RAM_15030.
3) Guanine => Xanthine. Guanine + H2O <=> Xanthine + Ammonia (R01676, EC 3.5.4.3). Catalysed by guanine deaminase: RAM_23350.
4) Xanthine => Urate. Reaction R02103 (RAM_15460, RAM_18520, RAM_18935, RAM_15465, RAM_18525, RAM_18945, RAM_29435, RAM_18530, RAM_18950, RAM_29440), as in step 7 of reaction sequence 5.

Further reactions:
Adenine <=> AMP. AMP + Diphosphate <=> Adenine + 5-Phospho-alpha-D-ribose 1-diphosphate (R00190, EC 2.4.2.7). Catalysed by adenine phosphoribosyltransferase: RAM_26975, RAM_37820.
Hypoxanthine => IMP. IMP + Diphosphate <=> Hypoxanthine + 5-Phospho-alpha-D-ribose 1-diphosphate (R01132, EC 2.4.2.8). Catalysed by hypoxanthine phosphoribosyltransferase: RAM_44910.
GMP => IMP. IMP + Ammonia + NADP+ <=> GMP + NADPH + H+ (R01134, EC 1.7.1.7). Catalysed by GMP reductase: RAM_41470.
dGTP => Deoxyguanosine. dGTP + H2O <=> Deoxyguanosine + Triphosphate (R01856, EC 3.1.5.1). Catalysed by dGTPase: RAM_14530, RAM_33855.
dGMP => Deoxyguanosine. dGMP + H2O <=> Deoxyguanosine + Orthophosphate (R01968, EC 3.1.3.5). Catalysed by 5'-nucleotidase: RAM_47130; 5'-nucleotidase: RAM_43675; 5'/3'-nucleotidase: surE, RAM_40170.
Deoxyguanosine <=> Guanine. Deoxyguanosine + Orthophosphate <=> Guanine + 2-Deoxy-D-ribose 1-phosphate (R01969, EC 2.4.2.1). Catalysed by purine-nucleoside phosphorylase: RAM_04630.
Guanine => GMP. GMP + Diphosphate <=> Guanine + 5-Phospho-alpha-D-ribose 1-diphosphate (R01229, EC 2.4.2.8). Catalysed by hypoxanthine phosphoribosyltransferase: RAM_44910.
dGMP <=> dGDP. ATP + dGMP <=> ADP + dGDP (R02090, EC 2.7.4.8). Catalysed by guanylate kinase: RAM_14005.
Cytosine => Uracil. Cytosine + H2O <=> Uracil + Ammonia (R00974, EC 3.5.4.1). Catalysed by cytosine/creatinine deaminase: RAM_10130; cytosine/creatinine deaminase: RAM_14735.
Uracil => UMP. UMP + Diphosphate <=> Uracil + 5-Phospho-alpha-D-ribose 1-diphosphate (R00966, EC 2.4.2.9). Catalysed by uracil phosphoribosyltransferase: RAM_04515; pyrimidine operon attenuation protein / uracil phosphoribosyltransferase: RAM_13955.
UMP => Uridine. UMP + H2O <=> Uridine + Orthophosphate (R00963, EC 3.1.3.5). Catalysed by 5'-nucleotidase: RAM_47130; 5'-nucleotidase: RAM_43675; 5'/3'-nucleotidase: surE, RAM_40170.
CMP => Cytidine. CMP + H2O <=> Cytidine + Orthophosphate (R00511, EC 3.1.3.5). Catalysed by 5'-nucleotidase: RAM_47130; 5'-nucleotidase: RAM_43675; 5'/3'-nucleotidase: surE, RAM_40170.
CMP <=> CDP. ATP + CMP <=> ADP + CDP (R00512, EC 2.7.4.25). Catalysed by CMP/dCMP kinase: RAM_30765.
Cytidine => Uridine. Cytidine + H2O <=> Uridine + Ammonia (R01878, EC 3.5.4.5). Catalysed by cytidine deaminase: RAM_04385.
dUMP => dUDP. ATP + dUMP <=> ADP + dUDP (R02098, EC 2.7.4.9). Catalysed by dTMP kinase: RAM_41100, RAM_45095.
dUMP => Deoxyuridine. dUMP + H2O <=> Deoxyuridine + Orthophosphate (R02102, EC 3.1.3.5). Catalysed by 5'-nucleotidase: RAM_47130; 5'-nucleotidase: RAM_43675; 5'/3'-nucleotidase: surE, RAM_40170.
Deoxyuridine => dUMP. ATP + Deoxyuridine <=> ADP + dUMP (R02099, EC 2.7.1.21). Catalysed by thymidine kinase: RAM_24060.
dCMP => Deoxycytidine. dCMP + H2O <=> Deoxycytidine + Orthophosphate (R01664, EC 3.1.3.5). Catalysed by 5'-nucleotidase: RAM_47130; 5'-nucleotidase: RAM_43675; 5'/3'-nucleotidase: surE, RAM_40170.
dCMP <=> dCDP. ATP + dCMP <=> ADP + dCDP (R01665, EC 2.7.4.25). Catalysed by CMP/dCMP kinase: RAM_30765.
Deoxycytidine => Deoxyuridine. Deoxycytidine + H2O <=> Deoxyuridine + Ammonia (R02485, EC 3.5.4.5). Catalysed by cytidine deaminase: RAM_04385.
dCTP => dUTP. dCTP + H2O <=> dUTP + Ammonia (R02325, EC 3.5.4.13). Catalysed by dCTP deaminase: dcd (RAM_34630), dcd (RAM_47080).
dTMP => Thymidine. dTMP + H2O <=> Thymidine + Orthophosphate (R01569, EC 3.1.3.5). Catalysed by 5'-nucleotidase: RAM_47130; 5'-nucleotidase: RAM_43675; 5'/3'-nucleotidase: surE, RAM_40170.
Thymidine => dTMP. ATP + Thymidine <=> ADP + dTMP (R01567, EC 2.7.1.21). Catalysed by thymidine kinase: RAM_24060.
Thymidine <=> Thymine. Thymidine + Orthophosphate <=> Thymine + 2-Deoxy-D-ribose 1-phosphate (R01570, EC 2.4.2.4). Catalysed by thymidine phosphorylase: deoA (RAM_04390).
dTTP => dTMP. dTTP + H2O <=> dTMP + Diphosphate (R11323, EC 3.6.1.-). Catalysed by nucleoside triphosphate pyrophosphatase: RAM_04780.
Adenosine <=> AMP. ATP + Adenosine <=> ADP + AMP (R00185, EC 2.7.1.20). Catalysed by adenosine kinase: RAM_11155.
Adenosine <=> Adenine. Adenosine + Orthophosphate <=> Adenine + alpha-D-Ribose 1-phosphate (R01561, EC 2.4.2.1). Catalysed by purine-nucleoside phosphorylase: RAM_04630; purine-nucleoside/S-methyl-5'-thioadenosine phosphorylase / adenosine deaminase: RAM_15030.
Xanthine => Xanthosine 5'-phosphate. Xanthosine 5'-phosphate + Diphosphate <=> Xanthine + 5-Phospho-alpha-D-ribose 1-diphosphate (R02142, EC 2.4.2.8). Catalysed by hypoxanthine phosphoribosyltransferase: RAM_44910.
Xanthosine 5'-phosphate => Xanthosine. Xanthosine 5'-phosphate + H2O <=> Xanthosine + Orthophosphate (R02719, EC 3.1.3.5). Catalysed by 5'-nucleotidase: RAM_47130; 5'-nucleotidase: RAM_43675; 5'/3'-nucleotidase: surE, RAM_40170.
Xanthosine <=> Xanthine. Xanthosine + Orthophosphate <=> Xanthine + alpha-D-Ribose 1-phosphate (R02297, EC 2.4.2.1). Catalysed by purine-nucleoside phosphorylase: RAM_04630.
UTP => UMP. UTP + H2O <=> UMP + Diphosphate (R00662, EC 3.6.1.-). Catalysed by nucleoside triphosphate pyrophosphatase: RAM_04780.
CTP => CMP. CTP + H2O <=> CMP + Diphosphate (R00515, EC 3.6.1.-). Catalysed by nucleoside triphosphate pyrophosphatase: RAM_04780.
XTP => Xanthosine 5'-phosphate. XTP + H2O <=> Xanthosine 5'-phosphate + Diphosphate (R02720, EC 3.6.1.66). Catalysed by XTP/dITP diphosphohydrolase: RAM_39575.
dIDP <=> dITP. ATP + dIDP <=> ADP + dITP (R03530, EC 2.7.4.6). Catalysed by nucleoside-diphosphate kinase: RAM_34440.
dITP => 2'-Deoxyinosine 5'-phosphate. dITP + H2O <=> 2'-Deoxyinosine 5'-phosphate + Diphosphate (R03531, EC 3.6.1.66). Catalysed by XTP/dITP diphosphohydrolase: RAM_39575.
2'-Deoxyinosine 5'-phosphate => Deoxyinosine. 2'-Deoxyinosine 5'-phosphate + H2O <=> Deoxyinosine + Orthophosphate (R12958, EC 3.1.3.5). Catalysed by 5'-nucleotidase: RAM_47130; 5'-nucleotidase: RAM_43675; 5'/3'-nucleotidase: surE, RAM_40170.
Deoxyinosine <=> Hypoxanthine. Deoxyinosine + Orthophosphate <=> Hypoxanthine + 2-Deoxy-D-ribose 1-phosphate (R02748, EC 2.4.2.1). Catalysed by purine-nucleoside phosphorylase: RAM_04630.
IDP <=> ITP. ATP + IDP <=> ADP + ITP (R00722, EC 2.7.4.6). Catalysed by nucleoside-diphosphate kinase: RAM_34440.
dAMP <=> dADP. ATP + dAMP <=> ADP + dADP (R01547, EC 2.7.4.3). Catalysed by adenylate kinase: RAM_03575.
dAMP => Deoxyadenosine. dAMP + H2O <=> Deoxyadenosine + Orthophosphate (R02088, EC 3.1.3.5). Catalysed by 5'-nucleotidase: RAM_47130; 5'-nucleotidase: RAM_43675; 5'/3'-nucleotidase: surE, RAM_40170.
Deoxyadenosine => Deoxyinosine. Deoxyadenosine + H2O <=> Deoxyinosine + Ammonia (R02556, EC 3.5.4.4). Catalysed by adenosine deaminase: RAM_04400, RAM_15265, RAM_23775.
Deoxyadenosine <=> Adenine. Deoxyadenosine + Orthophosphate <=> Adenine + 2-Deoxy-D-ribose 1-phosphate (R02557, EC 2.4.2.1). Catalysed by purine-nucleoside phosphorylase: RAM_04630.

Name of this pathway: Nucleotide metabolism - Amycolatopsis mediterranei S699
KEGG pathway amn01232
Class: Pathway map

Modules complete in this genome:
Adenine ribonucleotide biosynthesis, IMP => ADP,ATP (M00049)
Guanine ribonucleotide biosynthesis, IMP => GDP,GTP (M00050)
Pyrimidine ribonucleotide biosynthesis, UMP => UDP/UTP,CDP/CTP (M00052)
Deoxyribonucleotide biosynthesis, ADP/GDP/CDP/UDP => dATP/dGTP/dCTP/dUTP (M00053)
Pyrimidine deoxyribonucleotide biosynthesis, UDP => dTTP (M00938)
Guanine ribonucleotide degradation, GMP => Urate (M00959)
Adenine ribonucleotide degradation, AMP => Urate (M00958)
